Fragaria_vesca_SEED_model (dengxiao01/model_contorl): Glutathione metabolism
Organism: Fragaria vesca
7 reactions and 4 genes.
The model file names no subsystems; reactions are grouped by the subsystem or pathway that their identifiers have in BiGG, VMH, KEGG or MetaCyc, so a group may be only a fragment of its pathway.

1. glutathione:NADP+ oxidoreductase, EC 1.6.4.2, 1.8.1.7
   NADP + 2 GSH ⇌ NADPH + H+ + Oxidized glutathione  (cytosol_0)
   Genes: mrna08197.1-v1.0-hybrid

2. glutathione:NADP+ oxidoreductase, EC 1.6.4.2, 1.8.1.7
   NADP + 2 GSH ⇌ NADPH + H+ + Oxidized glutathione  (stroma_0)
   Genes: mrna08197.1-v1.0-hybrid

3. glutathione:NADP+ oxidoreductase, EC 1.6.4.2, 1.8.1.7
   NADP + 2 GSH ⇌ NADPH + H+ + Oxidized glutathione  (mitochondria_0)
   Genes: mrna08197.1-v1.0-hybrid

4. Isocitrate NADP plus oxidoreductase decarboxylating, EC 1.1.1.42
   NADP + D-threo-Isocitric acid → NADPH + CO2 + 2-Oxoglutarate  (cytosol_0)
   Genes: mrna31675.1-v1.0-hybrid or mrna28449.1-v1.0-hybrid or mrna19875.1-v1.0-hybrid

5. Isocitrate NADP plus oxidoreductase decarboxylating d0, EC 1.1.1.42
   NADP + D-threo-Isocitric acid → NADPH + CO2 + 2-Oxoglutarate  (stroma_0)
   Genes: mrna31675.1-v1.0-hybrid or mrna28449.1-v1.0-hybrid or mrna19875.1-v1.0-hybrid

6. Isocitrate NADP plus oxidoreductase decarboxylating m0, EC 1.1.1.42
   NADP + D-threo-Isocitric acid → NADPH + CO2 + 2-Oxoglutarate  (mitochondria_0)
   Genes: mrna31675.1-v1.0-hybrid or mrna28449.1-v1.0-hybrid or mrna19875.1-v1.0-hybrid

7. Isocitrate NADP plus oxidoreductase decarboxylating x0, EC 1.1.1.42
   NADP + D-threo-Isocitric acid → NADPH + CO2 + 2-Oxoglutarate  (peroxisome_0)
   Genes: mrna31675.1-v1.0-hybrid or mrna28449.1-v1.0-hybrid or mrna19875.1-v1.0-hybrid

Genes: mrna08197.1-v1.0-hybrid, mrna31675.1-v1.0-hybrid, mrna28449.1-v1.0-hybrid, mrna19875.1-v1.0-hybrid